model_thermofilum_v4 (SophiaSantos/DesignOptimizationMicrobialCommunities): Butanoate metabolism
Organism: an organism or community that the file does not name
9 reactions and 13 genes.

reaction | equation | compartment | EC | gene rule | PMID
R09280__cytop: Succinyl-CoA + NADPH + H+ <=> Succinate semialdehyde + NADP+ + CoA | Succinyl-CoA + NADPH + H+ <-> NADP+ + CoA + Succinate semialdehyde | cytoplasmic | 1.2.1.76 | N186_RS00375 | -
R00713__cytop: Succinate semialdehyde + NAD+ + H2O => Succinate + NADH + H+ | Succinate semialdehyde + NAD+ + H2O -> Succinate + NADH + H+ | cytoplasmic | 1.2.1.24, 1.2.1.16 | - | -
R01648__cytop: 4-Aminobutanoate + 2-Oxoglutarate <=> Succinate semialdehyde + L-Glutamate | 4-Aminobutanoate + 2-Oxoglutarate <-> Succinate semialdehyde + L-Glutamate | cytoplasmic | 2.6.1.19 | N186_RS03735 | -
R00261__cytop: L-Glutamate => 4-Aminobutanoate + CO2 | L-Glutamate -> CO2 + 4-Aminobutanoate | cytoplasmic | 4.1.1.15 | - | -
R01978__cytop: H2O + Acetyl-CoA + Acetoacetyl-CoA => (S)-3-Hydroxy-3-methylglutaryl-CoA + CoA | Acetoacetyl-CoA + H2O + Acetyl-CoA -> (S)-3-Hydroxy-3-methylglutaryl-CoA + CoA | cytoplasmic | 2.3.3.10 | - | -
R01360__cytop: (S)-3-Hydroxy-3-methylglutaryl-CoA => Acetyl-CoA + Acetoacetate | (S)-3-Hydroxy-3-methylglutaryl-CoA -> Acetoacetate + Acetyl-CoA | cytoplasmic | 4.1.3.4 | - | -
R00238__cytop: 2 Acetyl-CoA <=> CoA + Acetoacetyl-CoA | 2 Acetyl-CoA <-> Acetoacetyl-CoA + CoA | cytoplasmic | 2.3.1.9, 2.3.1.16 | N186_RS09355 or N186_RS05180 | -
R01196__cytop: 2 Reduced ferredoxin + Acetyl-CoA + CO2 + 2 H+ <=> 2 Oxidized ferredoxin + Pyruvate + CoA | 2 Reduced ferredoxin + CO2 + Acetyl-CoA + 2 H+ <-> CoA + 2 Oxidized ferredoxin + Pyruvate | cytoplasmic | 1.2.7.11, 1.2.7.1 | N186_RS04010 or N186_RS00010 or N186_RS03125 or N186_RS03115 or N186_RS04000 or N186_RS04015 or N186_RS03130 or N186_RS00005 or N186_RS05810 | -
R01357__cytop: ATP + Acetoacetate + CoA => AMP + Diphosphate + Acetoacetyl-CoA | CoA + Acetoacetate + ATP -> Acetoacetyl-CoA + Diphosphate + AMP | cytoplasmic | 6.2.1.16 | - | -